# Cardiolipin Biosynthesis CL(20:4(5Z,8Z,11Z,14Z)/16:0/16:0/20:2(11Z,14Z)) (SMP0233468)

Organism: Homo sapiens
Category: Metabolite Pathway / Metabolic

## Description
Cardiolipin (CL) is an important component of the inner mitochondrial membrane where it constitutes about 20% of the total lipid composition. It is essential for the optimal function of numerous enzymes that are involved in mitochondrial energy metabolism (Wikipedia). Cardiolipin biosynthesis occurs mainly in the mitochondria, but there also exists an alternative synthesis route for CDP-diacylglycerol that takes place in the endoplasmic reticulum. This second route may supplement this pathway. All membrane-localized enzymes are coloured dark green in the image. First, dihydroxyacetone phosphate (or glycerone phosphate) from glycolysis is used by the cytosolic enzyme glycerol-3-phosphate dehydrogenase [NAD(+)] to synthesize sn-glycerol 3-phosphate. Second, the mitochondrial outer membrane enzyme glycerol-3-phosphate acyltransferase esterifies an acyl-group to the sn-1 position of sn-glycerol 3-phosphate to form 1-acyl-sn-glycerol 3-phosphate (lysophosphatidic acid or LPA). Third, the enzyme 1-acyl-sn-glycerol-3-phosphate acyltransferase converts LPA into phosphatidic acid (PA or 1,2-diacyl-sn-glycerol 3-phosphate) by esterifying an acyl-group to the sn-2 position of the glycerol backbone. PA is then transferred to the inner mitochondrial membrane to continue cardiolipin synthesis. Fourth, magnesium-dependent phosphatidate cytidylyltransferase catalyzes the conversion of PA into CDP-diacylglycerol. Fifth, CDP-diacylglycerol--glycerol-3-phosphate 3-phosphatidyltransferase synthesizes phosphatidylglycerophosphate (PGP). Sixth, phosphatidylglycerophosphatase and protein-tyrosine phosphatase dephosphorylates PGP to form phosphatidylglycerol (PG). Last, cardiolipin synthase catalyzes the synthesis of cardiolipin by transferring a phosphatidyl group from a second CDP-diacylglycerol to PG. It requires a divalent metal cation cofactor.

## Proteins
Glycerol-3-phosphate dehydrogenase [NAD(+)], cytoplasmic (GPD1, P21695); 1-Acyl-sn-glycerol-3-phosphate acyltransferase epsilon (AGPAT5, Q9NUQ2); Phosphatidate cytidylyltransferase 2 (CDS2, O95674); CDP-diacylglycerol--glycerol-3-phosphate 3-phosphatidyltransferase, mitochondrial (PGS1, Q32NB8); Phosphatidylglycerophosphatase and protein-tyrosine phosphatase 1 (PTPMT1, Q8WUK0); Cardiolipin synthase (CRLS1, Q9UJA2); Glycerol-3-phosphate acyltransferase

## Genes in the diagram
GPAM

## Metabolites
Arachidonyl-CoA; CDP-DG(20:4(5Z,8Z,11Z,14Z)/16:0); Coenzyme A; Cytidine monophosphate; Cytidine triphosphate; Dihydroxyacetone phosphate; Glycerol 3-phosphate; Hydrogen Ion; LysoPA(20:4(5Z,8Z,11Z,14Z)/0:0); NAD; NADH; PA(20:4(5Z,8Z,11Z,14Z)/16:0); PG(16:0/16:0); PGP(20:4(5Z,8Z,11Z,14Z)/16:0); Phosphate; Pyrophosphate; Water

## Reactions among these elements
1. Cytidine triphosphate + PA(20:4(5Z,8Z,11Z,14Z)/16:0) => Pyrophosphate + CDP-DG(20:4(5Z,8Z,11Z,14Z)/16:0); catalysed by Phosphatidate cytidylyltransferase 2 (CDS2)
2. Dihydroxyacetone phosphate + NADH => Glycerol 3-phosphate + NAD; catalysed by Glycerol-3-phosphate dehydrogenase [NAD(+)], cytoplasmic (GPD1)
3. CDP-DG(20:4(5Z,8Z,11Z,14Z)/16:0) + Glycerol 3-phosphate => PGP(20:4(5Z,8Z,11Z,14Z)/16:0) + Cytidine monophosphate; catalysed by CDP-diacylglycerol--glycerol-3-phosphate 3-phosphatidyltransferase, mitochondrial (PGS1)
4. Arachidonyl-CoA + Glycerol 3-phosphate => Coenzyme A + LysoPA(20:4(5Z,8Z,11Z,14Z)/0:0); catalysed by Glycerol-3-phosphate acyltransferase (GPAM)

## References
PMID 16678169, PMID 21173190, PMID 22409430, PMID 16460752, PMID 24549054, PMID 7772607, PMID 14702039, PMID 17974005